A KEGG organism pathway
Organism: Acinetobacter sp. NCu2D-2 (Prokaryotes > Bacteria > other Gammaproteobacteria > Acinetobacter)
Genes are placed on KEGG's reference pathway by orthology. The organism may not use every step.

Reactions:
- 5-Oxopentanoate <=> Glutarate. 5-Oxopentanoate + NAD+ + H2O <=> Glutarate + NADH + H+ (R02401, EC 1.2.1.20). Catalysed by succinate-semialdehyde dehydrogenase / glutarate-semialdehyde dehydrogenase: gabD (A3K93_02930).
- Crotonoyl-CoA => (S)-3-Hydroxybutanoyl-CoA. (S)-3-Hydroxybutanoyl-CoA <=> Crotonoyl-CoA + H2O (R03026, EC 4.2.1.17). Catalysed by 3-hydroxyacyl-CoA dehydrogenase / enoyl-CoA hydratase / 3-hydroxybutyryl-CoA epimerase: A3K93_09585; 3-hydroxyacyl-CoA dehydrogenase / enoyl-CoA hydratase / 3-hydroxybutyryl-CoA epimerase / enoyl-CoA isomerase: A3K93_00660.
- (S)-3-Hydroxybutanoyl-CoA <=> Acetoacetyl-CoA. (S)-3-Hydroxybutanoyl-CoA + NAD+ <=> Acetoacetyl-CoA + NADH + H+ (R01975, EC 1.1.1.35). Catalysed by 3-hydroxyacyl-CoA dehydrogenase / enoyl-CoA hydratase / 3-hydroxybutyryl-CoA epimerase: A3K93_09585; 3-hydroxyacyl-CoA dehydrogenase / enoyl-CoA hydratase / 3-hydroxybutyryl-CoA epimerase / enoyl-CoA isomerase: A3K93_00660.
- Acetoacetyl-CoA => Acetyl-CoA. 2 Acetyl-CoA <=> CoA + Acetoacetyl-CoA (R00238, EC 2.3.1.9). Catalysed by acetyl-CoA C-acetyltransferase: A3K93_06895, A3K93_09555, A3K93_09580, A3K93_13210.
- [Dihydrolipoyllysine-residue succinyltransferase] S-glutaryldihydrolipoyllysine => Glutaryl-CoA. Glutaryl-CoA + Enzyme N6-(dihydrolipoyl)lysine <=> CoA + [Dihydrolipoyllysine-residue succinyltransferase] S-glutaryldihydrolipoyllysine (R02571, EC 2.3.1.61). Catalysed by 2-oxoglutarate dehydrogenase E2 component (dihydrolipoamide succinyltransferase): A3K93_03510.
- Enzyme N6-(dihydrolipoyl)lysine => Enzyme N6-(lipoyl)lysine. Enzyme N6-(dihydrolipoyl)lysine + NAD+ <=> Enzyme N6-(lipoyl)lysine + NADH + H+ (R07618, EC 1.8.1.4). Catalysed by dihydrolipoyl dehydrogenase: A3K93_10160, A3K93_03515.

Name of this pathway: Lysine degradation - Acinetobacter sp. NCu2D-2
KEGG pathway aciu00310
Class: Metabolism > Amino acid metabolism
